# Metabolic pathways - Enterobacter hormaechei subsp. hoffmannii ECR091 (part 4 of 9)
KEGG pathway eclc01100
Organism: Enterobacter hormaechei subsp. hoffmannii ECR091 (Prokaryotes > Bacteria > Enterobacteria > Enterobacter)
Genes are placed on KEGG's reference pathway by orthology. The organism may not use every step.

## De novo pyrimidine biosynthesis, glutamine (+ PRPP) => UMP (module M00051, complete in this genome)
Step 5: Orotate + 5-Phospho-alpha-D-ribose 1-diphosphate <=> Orotidine 5'-phosphate. Orotidine 5'-phosphate + Diphosphate <=> Orotate + 5-Phospho-alpha-D-ribose 1-diphosphate (R01870, EC 2.4.2.10). Catalysed by orotate phosphoribosyltransferase: pyrE (ECR091_00785).
Step 6: Orotidine 5'-phosphate <=> UMP. Orotidine 5'-phosphate <=> UMP + CO2 (R00965, EC 4.1.1.23). Catalysed by orotidine-5'-phosphate decarboxylase: ECR091_11620.

## Glyoxylate cycle (module M00012, complete in this genome)
Step 1: Acetyl-CoA + Oxaloacetate <=> Citrate. Reaction R00351 (gltA), as in step 1 of module M00009.
Step 2: Citrate <=> cis-Aconitate. Reaction R01325 (ECR091_11645, ECR091_03790), as in step 2 of module M00009.
Step 3: cis-Aconitate <=> Isocitrate. Reaction R01900 (ECR091_11645, ECR091_03790), as in step 2 of module M00009.
Step 4: Isocitrate <=> Glyoxylate. Isocitrate <=> Succinate + Glyoxylate (R00479, EC 4.1.3.1). Catalysed by isocitrate/methylisocitrate lyase: ECR091_01540.
Step 5: Acetyl-CoA + Glyoxylate <=> (S)-Malate. (S)-Malate + CoA <=> Acetyl-CoA + H2O + Glyoxylate (R00472, EC 2.3.3.9). Catalysed by malate synthase: ECR091_01535.
Step 6: (S)-Malate <=> Oxaloacetate. Reaction R00342 (ECR091_19630), as in step 10 of module M00009.

## Trehalose biosynthesis, D-glucose-1P => trehalose (module M00565, complete in this genome)
Step 1: D-Glucose 1-phosphate <=> ADP-glucose. ATP + D-Glucose 1-phosphate <=> Diphosphate + ADP-glucose (R00948, EC 2.7.7.27). Catalysed by glucose-1-phosphate adenylyltransferase: glgC (ECR091_20475).
Step 2: ADP-glucose <=> Amylose. ADP-glucose + Amylose <=> ADP + Amylose (R02421, EC 2.4.1.21). Catalysed by starch synthase: glgA (ECR091_20470).
Step 3: Amylose <=> Starch (R02110, EC 2.4.1.18). Catalysed by 1,4-alpha-glucan branching enzyme: ECR091_20485.
Step 4: Starch <=> Maltodextrin. Starch + n H2O <=> (n+1) Maltodextrin (R11261, EC 3.2.1.68). Catalysed by isoamylase: ECR091_10720.
Step 5: Maltodextrin <=> 1-alpha-D-[(1->4)-alpha-D-Glucosyl](n-1)-alpha-D-glucopyranoside (R01824, EC 5.4.99.15). Catalysed by (1->4)-alpha-D-glucan 1-alpha-D-glucosylmutase: ECR091_10725.
Step 6: 1-alpha-D-[(1->4)-alpha-D-Glucosyl](n-1)-alpha-D-glucopyranoside <=> alpha,alpha-Trehalose. 1-alpha-D-[(1->4)-alpha-D-Glucosyl](n-1)-alpha-D-glucopyranoside + H2O <=> alpha,alpha-Trehalose + Maltodextrin (R11256, EC 3.2.1.141). Catalysed by maltooligosyltrehalose trehalohydrolase: ECR091_10730.

## Pyrimidine deoxyribonucleotide biosynthesis, UDP => dTTP (module M00938, complete in this genome)
Step 1: UDP <=> dUDP. Reaction R02018 (ECR091_14800, ECR091_16570, ECR091_14805, ECR091_16575), as in step 7 of module M00053.
Step 2: dUDP <=> dUTP. Reaction R02331 (ECR091_15795), as in step 8 of module M00053.
Step 3: dUTP <=> dUMP. dUTP + H2O <=> dUMP + Diphosphate (R02100, EC 3.6.1.23). Catalysed by dUTP diphosphatase: ECR091_00795.
Step 4: dUMP <=> dTMP. dUMP + 5,10-Methylenetetrahydrofolate <=> Dihydrofolate + dTMP (R02101, EC 2.1.1.45). Catalysed by thymidylate synthase: ECR091_17255.
Step 5: dTMP <=> dTDP. ATP + dTMP <=> ADP + dTDP (R02094, EC 2.7.4.9). Catalysed by dTMP kinase: ECR091_08245.
Step 6: dTDP <=> dTTP. ATP + dTDP <=> ADP + dTTP (R02093, EC 2.7.4.6). Catalysed by nucleoside-diphosphate kinase: ECR091_15795.

## Ornithine biosynthesis, glutamate => ornithine (module M00028, complete in this genome)
Step 1: L-Glutamate <=> N-Acetyl-L-glutamate. Acetyl-CoA + L-Glutamate <=> CoA + N-Acetyl-L-glutamate (R00259, EC 2.3.1.1). Catalysed by amino-acid N-acetyltransferase: ECR091_17210.
Step 2: N-Acetyl-L-glutamate <=> N-Acetyl-L-glutamate 5-phosphate. ATP + N-Acetyl-L-glutamate <=> ADP + N-Acetyl-L-glutamate 5-phosphate (R02649, EC 2.7.2.8). Catalysed by acetylglutamate kinase: ECR091_21395.
Step 3: N-Acetyl-L-glutamate 5-phosphate <=> N-Acetyl-L-glutamate 5-semialdehyde. N-Acetyl-L-glutamate 5-semialdehyde + Orthophosphate + NADP+ <=> N-Acetyl-L-glutamate 5-phosphate + NADPH + H+ (R03443, EC 1.2.1.38). Catalysed by N-acetyl-gamma-glutamyl-phosphate reductase: ECR091_21400.
Step 4: N-Acetyl-L-glutamate 5-semialdehyde <=> N-Acetylornithine. N-Acetylornithine + 2-Oxoglutarate <=> N-Acetyl-L-glutamate 5-semialdehyde + L-Glutamate (R02283, EC 2.6.1.11). Catalysed by acetylornithine/N-succinyldiaminopimelate aminotransferase: argD.
Step 5: N-Acetylornithine <=> L-Ornithine. N-Acetylornithine + H2O <=> Acetate + L-Ornithine (R00669, EC 3.5.1.16). Catalysed by acetylornithine deacetylase: ECR091_21405.

## Guanine ribonucleotide biosynthesis, IMP => GDP,GTP (module M00050, complete in this genome)
Step 1: IMP <=> Xanthosine 5'-phosphate. IMP + NAD+ + H2O <=> Xanthosine 5'-phosphate + NADH + H+ (R01130, EC 1.1.1.205). Catalysed by IMP dehydrogenase: ECR091_15730.
Step 2: Xanthosine 5'-phosphate <=> GMP. ATP + Xanthosine 5'-phosphate + Ammonia <=> AMP + Diphosphate + GMP (R01230, EC 6.3.5.2). Catalysed by GMP synthase (glutamine-hydrolysing): guaA (ECR091_15725). Alternatively: ATP + Xanthosine 5'-phosphate + L-Glutamine + H2O <=> AMP + Diphosphate + GMP + L-Glutamate (R01231, EC 6.3.5.2). Catalysed by GMP synthase (glutamine-hydrolysing): guaA.
Step 3: GMP <=> GDP. ATP + GMP <=> ADP + GDP (R00332, EC 2.7.4.8). Catalysed by guanylate kinase: gmk (ECR091_00760).
Step 4: GDP <=> GTP. ATP + GDP <=> ADP + GTP (R00330, EC 2.7.4.6). Catalysed by nucleoside-diphosphate kinase: ECR091_15795.

## Pyrimidine ribonucleotide biosynthesis, UMP => UDP/UTP,CDP/CTP (module M00052, complete in this genome)
Step 1: UMP <=> UDP. ATP + UMP <=> ADP + UDP (R00158, EC 2.7.4.22). Catalysed by uridylate kinase: ECR091_04040.
Step 2: UDP <=> UTP. ATP + UDP <=> ADP + UTP (R00156, EC 2.7.4.6). Catalysed by nucleoside-diphosphate kinase: ECR091_15795.
Step 3: UTP <=> CTP. ATP + UTP + Ammonia <=> ADP + Orthophosphate + CTP (R00571, EC 6.3.4.2). Catalysed by CTP synthase: pyrG (ECR091_17050). Alternatively: ATP + UTP + L-Glutamine + H2O <=> ADP + Orthophosphate + CTP + L-Glutamate (R00573, EC 6.3.4.2). Catalysed by CTP synthase: pyrG.
Step 4: CTP <=> CDP. ATP + CDP <=> ADP + CTP (R00570, EC 2.7.4.6). Catalysed by nucleoside-diphosphate kinase: ECR091_15795.

## Glucuronate degradation, glucuronate => pyruvate + glyceraldehyde-3P (module M00061, complete in this genome)
Step 1: D-Glucuronate <=> D-Fructuronate (R01482, EC 5.3.1.12). Catalysed by glucuronate isomerase: ECR091_18890.
Step 2: D-Fructuronate <=> D-Mannonate. D-Mannonate + NAD+ <=> D-Fructuronate + NADH + H+ (R02454, EC 1.1.1.57). Catalysed by fructuronate reductase: ECR091_09865.
Step 3: D-Mannonate <=> 2-Dehydro-3-deoxy-D-gluconate. D-Mannonate <=> 2-Dehydro-3-deoxy-D-gluconate + H2O (R05606, EC 4.2.1.8). Catalysed by mannonate dehydratase: ECR091_14630; mannonate dehydratase: ECR091_09850.
Step 4: 2-Dehydro-3-deoxy-D-gluconate <=> 2-Dehydro-3-deoxy-6-phospho-D-gluconate. ATP + 2-Dehydro-3-deoxy-D-gluconate <=> ADP + 2-Dehydro-3-deoxy-6-phospho-D-gluconate (R01541, EC 2.7.1.45). Catalysed by 2-dehydro-3-deoxygluconokinase: ECR091_01275, ECR091_20920.
Step 5: 2-Dehydro-3-deoxy-6-phospho-D-gluconate <=> Pyruvate + D-Glyceraldehyde 3-phosphate. 2-Dehydro-3-deoxy-6-phospho-D-gluconate <=> D-Glyceraldehyde 3-phosphate + Pyruvate (R05605, EC 4.1.2.14). Catalysed by 2-dehydro-3-deoxyphosphogluconate aldolase / (4S)-4-hydroxy-2-oxoglutarate aldolase: ECR091_12890.

## ADP-LDmanHep biosynthesis, sedoheptulose-7P => ADP-LDmanHep (module M00064, complete in this genome)
Step 1: Sedoheptulose 7-phosphate <=> D-glycero-beta-D-manno-Heptose 7-phosphate (R05645, EC 5.3.1.28). Catalysed by D-sedoheptulose 7-phosphate isomerase: gmhA (ECR091_04320).
Step 2: D-glycero-beta-D-manno-Heptose 7-phosphate <=> D-glycero-beta-D-manno-Heptose 1,7-bisphosphate. ATP + D-glycero-beta-D-manno-Heptose 7-phosphate <=> ADP + D-glycero-beta-D-manno-Heptose 1,7-bisphosphate (R05646, EC 2.7.1.167). Catalysed by D-beta-D-heptose 7-phosphate kinase / D-beta-D-heptose 1-phosphate adenosyltransferase: ECR091_18640.
Step 3: D-glycero-beta-D-manno-Heptose 1,7-bisphosphate <=> D-glycero-beta-D-manno-Heptose 1-phosphate. D-glycero-beta-D-manno-Heptose 1,7-bisphosphate + H2O <=> D-glycero-beta-D-manno-Heptose 1-phosphate + Orthophosphate (R05647, EC 3.1.3.82). Catalysed by D-glycero-D-manno-heptose 1,7-bisphosphate phosphatase: ECR091_04185.
Step 4: D-glycero-beta-D-manno-Heptose 1-phosphate <=> ADP-D-glycero-beta-D-manno-heptose. ATP + D-glycero-beta-D-manno-Heptose 1-phosphate <=> Diphosphate + ADP-D-glycero-beta-D-manno-heptose (R05644, EC 2.7.7.70). Catalysed by D-beta-D-heptose 7-phosphate kinase / D-beta-D-heptose 1-phosphate adenosyltransferase: ECR091_18640.
Step 5: ADP-D-glycero-beta-D-manno-heptose <=> ADP-L-glycero-beta-D-manno-heptose (R05176, EC 5.1.3.20). Catalysed by ADP-L-glycero-D-manno-heptose 6-epimerase: rfaD (ECR091_00890).

## Pantothenate biosynthesis, valine/L-aspartate => pantothenate (module M00119, complete in this genome)
Step 1: L-Valine <=> 3-Methyl-2-oxobutanoic acid. Reaction R01214 (ECR091_21290), as in step 5 of module M00019.
Step 2: 3-Methyl-2-oxobutanoic acid <=> 2-Dehydropantoate. 5,10-Methylenetetrahydrofolate + 3-Methyl-2-oxobutanoic acid + H2O <=> Tetrahydrofolate + 2-Dehydropantoate (R01226, EC 2.1.2.11). Catalysed by 3-methyl-2-oxobutanoate hydroxymethyltransferase: panB (ECR091_03900).
Step 3: 2-Dehydropantoate <=> (R)-Pantoate. (R)-Pantoate + NADP+ <=> 2-Dehydropantoate + NADPH + H+ (R02472, EC 1.1.1.169). Catalysed by 2-dehydropantoate 2-reductase: ECR091_04895, ECR091_05585.
Step 4: New starting compound: L-Aspartate <=> beta-Alanine. L-Aspartate <=> beta-Alanine + CO2 (R00489, EC 4.1.1.11). Catalysed by aspartate 1-decarboxylase: ECR091_03890.
Step 5: (R)-Pantoate + beta-Alanine <=> Pantothenate. ATP + (R)-Pantoate + beta-Alanine <=> AMP + Diphosphate + Pantothenate (R02473, EC 6.3.2.1). Catalysed by pantoate--beta-alanine ligase: panC (ECR091_03895).

## Coenzyme A biosynthesis, pantothenate => CoA (module M00120, complete in this genome)
Step 1: Pantothenate <=> D-4'-Phosphopantothenate. ATP + Pantothenate <=> ADP + D-4'-Phosphopantothenate (R03018, EC 2.7.1.33). Catalysed by type I pantothenate kinase: ECR091_01355.
Step 2: D-4'-Phosphopantothenate <=> (R)-4'-Phosphopantothenoyl-L-cysteine. CTP + D-4'-Phosphopantothenate + L-Cysteine <=> CMP + Diphosphate + (R)-4'-Phosphopantothenoyl-L-cysteine (R04231, EC 6.3.2.5). Catalysed by phosphopantothenoylcysteine decarboxylase / phosphopantothenate---cysteine ligase: ECR091_00800.
Step 3: (R)-4'-Phosphopantothenoyl-L-cysteine <=> Pantetheine 4'-phosphate. (R)-4'-Phosphopantothenoyl-L-cysteine <=> Pantetheine 4'-phosphate + CO2 (R03269, EC 4.1.1.36). Catalysed by phosphopantothenoylcysteine decarboxylase / phosphopantothenate---cysteine ligase: ECR091_00800.
Step 4: Pantetheine 4'-phosphate <=> Dephospho-CoA. ATP + Pantetheine 4'-phosphate <=> Diphosphate + Dephospho-CoA (R03035, EC 2.7.7.3). Catalysed by pantetheine-phosphate adenylyltransferase: coaD (ECR091_00825).
Step 5: Dephospho-CoA <=> CoA. ATP + Dephospho-CoA <=> ADP + CoA (R00130, EC 2.7.1.24). Catalysed by dephospho-CoA kinase: coaE (ECR091_03705).

## Biotin biosynthesis, pimeloyl-ACP/CoA => biotin (module M00123, complete in this genome)
Step 1: Pimeloyl-[acyl-carrier protein] <=> 8-Amino-7-oxononanoate. Pimeloyl-[acyl-carrier protein] + L-Alanine <=> 8-Amino-7-oxononanoate + Acyl-carrier protein + CO2 (R10124, EC 2.3.1.47). Catalysed by 8-amino-7-oxononanoate synthase: ECR091_06630.
Step 2: New starting compound: Pimeloyl-CoA <=> 8-Amino-7-oxononanoate. Pimeloyl-CoA + L-Alanine <=> 8-Amino-7-oxononanoate + CoA + CO2 (R03210, EC 2.3.1.47). Catalysed by 8-amino-7-oxononanoate synthase: ECR091_06630.
Step 3: 8-Amino-7-oxononanoate <=> 7,8-Diaminononanoate. S-Adenosyl-L-methionine + 8-Amino-7-oxononanoate <=> S-Adenosyl-4-methylthio-2-oxobutanoate + 7,8-Diaminononanoate (R03231, EC 2.6.1.62). Catalysed by adenosylmethionine---8-amino-7-oxononanoate aminotransferase: ECR091_06620.
Step 4: 7,8-Diaminononanoate <=> Dethiobiotin. ATP + 7,8-Diaminononanoate + CO2 <=> ADP + Orthophosphate + Dethiobiotin (R03182, EC 6.3.3.3). Catalysed by dethiobiotin synthetase: bioD (ECR091_06640), ECR091_09745.
Step 5: Dethiobiotin <=> Biotin. Dethiobiotin + Sulfur donor + 2 S-Adenosyl-L-methionine + 2 e- + 2 H+ <=> Biotin + 2 L-Methionine + 2 5'-Deoxyadenosine (R01078, EC 2.8.1.6). Catalysed by biotin synthase: ECR091_06625.

## Homoprotocatechuate degradation, homoprotocatechuate => 2-oxohept-3-enedioate (module M00533, complete in this genome)
Step 1: 3,4-Dihydroxyphenylacetate <=> 2-Hydroxy-5-carboxymethylmuconate semialdehyde. 3,4-Dihydroxyphenylacetate + Oxygen <=> 2-Hydroxy-5-carboxymethylmuconate semialdehyde (R03303, EC 1.13.11.15). Catalysed by 3,4-dihydroxyphenylacetate 2,3-dioxygenase: ECR091_03035.
Step 2: 2-Hydroxy-5-carboxymethylmuconate semialdehyde <=> 5-Carboxymethyl-2-hydroxymuconate. 2-Hydroxy-5-carboxymethylmuconate semialdehyde + NAD+ + H2O <=> 5-Carboxymethyl-2-hydroxymuconate + NADH + H+ (R04418, EC 1.2.1.60). Catalysed by 5-carboxymethyl-2-hydroxymuconic-semialdehyde dehydrogenase: ECR091_03040.
Step 3: 5-Carboxymethyl-2-hydroxymuconate <=> 5-Carboxy-2-oxohept-3-enedioate (R04379, EC 5.3.3.10). Catalysed by 5-carboxymethyl-2-hydroxymuconate isomerase: ECR091_03030.
Step 4: 5-Carboxy-2-oxohept-3-enedioate <=> 2-Hydroxyhepta-2,4-dienedioate. 5-Carboxy-2-oxohept-3-enedioate <=> 2-Hydroxyhepta-2,4-dienedioate + CO2 (R04380, EC 4.1.1.68). Catalysed by 5-oxopent-3-ene-1,2,5-tricarboxylate decarboxylase / 2-hydroxyhepta-2,4-diene-1,7-dioate isomerase: ECR091_03045.
Step 5: 2-Hydroxyhepta-2,4-dienedioate <=> 2-Oxohept-3-enedioate. 2-Oxohept-3-enedioate <=> 2-Hydroxyhepta-2,4-dienedioate (R04134, EC 5.3.3.-). Catalysed by 5-oxopent-3-ene-1,2,5-tricarboxylate decarboxylase / 2-hydroxyhepta-2,4-diene-1,7-dioate isomerase: ECR091_03045.

## Ascorbate degradation, ascorbate => D-xylulose-5P (module M00550, complete in this genome)
Step 1: Ascorbate <=> L-Ascorbate 6-phosphate. Protein N(pi)-phospho-L-histidine + Ascorbate <=> Protein histidine + L-Ascorbate 6-phosphate (R07671, EC 2.7.1.194). Catalysed by ascorbate PTS system EIIA or EIIAB component: ECR091_02350, ECR091_15055; ascorbate PTS system EIIB component: ECR091_02345, ECR091_15050; ascorbate PTS system EIIC component: ECR091_02340, ECR091_15045.
Step 2: L-Ascorbate 6-phosphate <=> 3-Dehydro-L-gulonate 6-phosphate. L-Ascorbate 6-phosphate + H2O <=> 3-Dehydro-L-gulonate 6-phosphate (R07677, EC 3.1.1.-). Catalysed by L-ascorbate 6-phosphate lactonase: ECR091_02335.
Step 3: 3-Dehydro-L-gulonate 6-phosphate <=> L-Xylulose 5-phosphate. 3-Dehydro-L-gulonate 6-phosphate + H+ <=> L-Xylulose 5-phosphate + CO2 (R07125, EC 4.1.1.85). Catalysed by 3-dehydro-L-gulonate-6-phosphate decarboxylase: ulaD (ECR091_02355), sgbH (ECR091_21150).
Step 4: L-Xylulose 5-phosphate <=> L-Ribulose 5-phosphate. L-Ribulose 5-phosphate <=> L-Xylulose 5-phosphate (R03244, EC 5.1.3.22). Catalysed by L-ribulose-5-phosphate 3-epimerase: ECR091_02360, ECR091_21155.
Step 5: L-Ribulose 5-phosphate <=> D-Xylulose 5-phosphate (R05850, EC 5.1.3.4). Catalysed by L-ribulose-5-phosphate 4-epimerase: araD (ECR091_02365), araD (ECR091_03500), araD (ECR091_21160).

## Galactonate degradation, De Ley-Doudoroff pathway, galactonate => glycerate-3P (module M00552, complete in this genome)
Step 1: D-Galactonate <=> 2-Dehydro-3-deoxy-D-galactonate. D-Galactonate <=> 2-Dehydro-3-deoxy-D-galactonate + H2O (R03033, EC 4.2.1.6). Catalysed by galactonate dehydratase: ECR091_00270.
Step 2: 2-Dehydro-3-deoxy-D-galactonate <=> 2-Dehydro-3-deoxy-6-phospho-D-galactonate. ATP + 2-Dehydro-3-deoxy-D-galactonate <=> ADP + 2-Dehydro-3-deoxy-6-phospho-D-galactonate (R03387, EC 2.7.1.58). Catalysed by 2-dehydro-3-deoxygalactonokinase: ECR091_00260.
Step 3: 2-Dehydro-3-deoxy-6-phospho-D-galactonate <=> D-Glyceraldehyde 3-phosphate. 2-Dehydro-3-deoxy-6-phospho-D-galactonate <=> Pyruvate + D-Glyceraldehyde 3-phosphate (R01064, EC 4.1.2.21). Catalysed by 2-dehydro-3-deoxyphosphogalactonate aldolase: ECR091_00265.
Step 4: D-Glyceraldehyde 3-phosphate <=> 3-Phospho-D-glyceroyl phosphate. Reaction R01061 (ECR091_08560, ECR091_12550), as in step 6 of module M00001.
Step 5: 3-Phospho-D-glyceroyl phosphate <=> 3-Phospho-D-glycerate. Reaction R01512 (ECR091_17830), as in step 7 of module M00001.

## Galacturonate degradation, bacteria, galacturonate => pyruvate + glyceraldehyde-3P (module M00631, complete in this genome)
Step 1: D-Galacturonate <=> D-Tagaturonate (R01983, EC 5.3.1.12). Catalysed by glucuronate isomerase: ECR091_18890.
Step 2: D-Tagaturonate <=> D-Altronate. D-Altronate + NAD+ <=> D-Tagaturonate + NADH + H+ (R02555, EC 1.1.1.58). Catalysed by tagaturonate reductase: ECR091_10565.
Step 3: D-Altronate <=> 2-Dehydro-3-deoxy-D-gluconate. D-Altronate <=> 2-Dehydro-3-deoxy-D-gluconate + H2O (R01540, EC 4.2.1.7). Catalysed by altronate hydrolase: ECR091_18885.
Step 4: 2-Dehydro-3-deoxy-D-gluconate <=> 2-Dehydro-3-deoxy-6-phospho-D-gluconate. Reaction R01541 (ECR091_01275, ECR091_20920), as in step 4 of module M00061.
Step 5: 2-Dehydro-3-deoxy-6-phospho-D-gluconate <=> Pyruvate + D-Glyceraldehyde 3-phosphate. Reaction R05605 (ECR091_12890), as in step 5 of module M00061.

## Arginine succinyltransferase pathway, arginine => glutamate (module M00879, complete in this genome)
Step 1: L-Arginine <=> N2-Succinyl-L-arginine. Succinyl-CoA + L-Arginine <=> CoA + N2-Succinyl-L-arginine (R00832, EC 2.3.1.109). Catalysed by arginine N-succinyltransferase: ECR091_08670.
Step 2: N2-Succinyl-L-arginine <=> N2-Succinyl-L-ornithine. N2-Succinyl-L-arginine + 2 H2O <=> N2-Succinyl-L-ornithine + CO2 + 2 Ammonia (R04189, EC 3.5.3.23). Catalysed by succinylarginine dihydrolase: ECR091_08680.
Step 3: N2-Succinyl-L-ornithine <=> N-Succinyl-L-glutamate 5-semialdehyde. N2-Succinyl-L-ornithine + 2-Oxoglutarate <=> N-Succinyl-L-glutamate 5-semialdehyde + L-Glutamate (R04217, EC 2.6.1.81). Catalysed by succinylornithine aminotransferase: ECR091_08665.
Step 4: N-Succinyl-L-glutamate 5-semialdehyde <=> N-Succinyl-L-glutamate. N-Succinyl-L-glutamate 5-semialdehyde + NAD+ + H2O <=> N-Succinyl-L-glutamate + NADH + H+ (R05049, EC 1.2.1.71). Catalysed by succinylglutamic semialdehyde dehydrogenase: astD (ECR091_08675).
Step 5: N-Succinyl-L-glutamate <=> L-Glutamate. N-Succinyl-L-glutamate + H2O <=> L-Glutamate + Succinate (R00411, EC 3.5.1.96). Catalysed by succinylglutamate desuccinylase: ECR091_08685.

## Molybdenum cofactor biosynthesis, GTP => molybdenum cofactor (module M00880, complete in this genome)
Step 1: GTP <=> (8S)-3',8-Cyclo-7,8-dihydroguanosine 5'-triphosphate. GTP + S-Adenosyl-L-methionine + Reduced acceptor <=> (8S)-3',8-Cyclo-7,8-dihydroguanosine 5'-triphosphate + 5'-Deoxyadenosine + L-Methionine + Acceptor (R09394, EC 4.1.99.22). Catalysed by GTP 3',8-cyclase: moaA (ECR091_06660).
Step 2: (8S)-3',8-Cyclo-7,8-dihydroguanosine 5'-triphosphate <=> Precursor Z. (8S)-3',8-Cyclo-7,8-dihydroguanosine 5'-triphosphate + H2O <=> Precursor Z + Diphosphate (R11372, EC 4.6.1.17). Catalysed by cyclic pyranopterin monophosphate synthase: moaC (ECR091_06670).
Step 3: Precursor Z <=> Molybdopterin. Precursor Z + 2 Thiocarboxy-[sulfur-carrier protein] <=> Molybdopterin + 2 Sulfur-carrier protein (R09395, EC 2.8.1.12). Catalysed by molybdopterin synthase catalytic subunit: moaE (ECR091_06680).
Step 4: Molybdopterin <=> Adenylated molybdopterin. ATP + Molybdopterin <=> Diphosphate + Adenylated molybdopterin (R09726, EC 2.7.7.75). Catalysed by molybdopterin adenylyltransferase: mogA (ECR091_03345).
Step 5: Adenylated molybdopterin <=> Molybdoenzyme molybdenum cofactor. Adenylated molybdopterin + Molybdate <=> Molybdoenzyme molybdenum cofactor + AMP + H2O (R09735, EC 2.10.1.1). Catalysed by molybdopterin molybdotransferase: ECR091_06940.

## Pyrimidine degradation, uracil => 3-hydroxypropanoate (module M00939, complete in this genome)
Step 1: Uracil <=> (Z)-3-Ureidoacrylate peracid. Uracil + Reduced FMN + Oxygen <=> (Z)-3-Ureidoacrylate peracid + FMN (R09936, EC 1.14.99.46). Catalysed by pyrimidine oxygenase: ECR091_07845; flavin reductase: ECR091_07820.
Step 2: (Z)-3-Ureidoacrylate peracid <=> (Z)-3-Peroxyaminoacrylate. (Z)-3-Ureidoacrylate peracid + H2O <=> (Z)-3-Peroxyaminoacrylate + Carbamate (R09947, EC 3.5.1.110). Catalysed by ureidoacrylate peracid hydrolase: ECR091_07840.
Step 3: (Z)-3-Peroxyaminoacrylate <=> Aminoacrylate (R09982). Catalysed by aminoacrylate peracid reductase: ECR091_07835.
Step 4: Aminoacrylate <=> 3-Oxopropanoate. Aminoacrylate + H2O <=> 3-Oxopropanoate + Ammonia (R09983, EC 3.5.1.-). Catalysed by aminoacrylate hydrolase: ECR091_07830.
Step 5: 3-Oxopropanoate <=> 3-Hydroxypropanoate. 3-Hydroxypropanoate + NADP+ <=> 3-Oxopropanoate + NADPH + H+ (R09289, EC 1.1.1.-). Catalysed by 3-hydroxypropanoate dehydrogenase: ECR091_07825; 3-hydroxy acid dehydrogenase / malonic semialdehyde reductase: ECR091_09885.

## Adenine ribonucleotide biosynthesis, IMP => ADP,ATP (module M00049, complete in this genome)
Step 1: IMP <=> N6-(1,2-Dicarboxyethyl)-AMP. GTP + IMP + L-Aspartate <=> GDP + Orthophosphate + N6-(1,2-Dicarboxyethyl)-AMP (R01135, EC 6.3.4.4). Catalysed by adenylosuccinate synthase: ECR091_02280.
Step 2: N6-(1,2-Dicarboxyethyl)-AMP <=> AMP. N6-(1,2-Dicarboxyethyl)-AMP <=> Fumarate + AMP (R01083, EC 4.3.2.2). Catalysed by adenylosuccinate lyase: ECR091_08415.
Step 3: AMP <=> ADP. ATP + AMP <=> 2 ADP (R00127, EC 2.7.4.3). Catalysed by adenylate kinase: adk (ECR091_05230).
Step 4: ADP <=> ATP. ATP + NDP <=> ADP + Nucleoside triphosphate (R00331, EC 2.7.4.6). Catalysed by nucleoside-diphosphate kinase: ECR091_15795.

## Polyamine biosynthesis, arginine => agmatine => putrescine => spermidine (module M00133, complete in this genome)
Step 1: L-Arginine <=> Agmatine. L-Arginine <=> Agmatine + CO2 (R00566, EC 4.1.1.19). Catalysed by arginine decarboxylase: ECR091_17955.
Step 2: Agmatine <=> Putrescine. Agmatine + H2O <=> Putrescine + Urea (R01157, EC 3.5.3.11). Catalysed by agmatinase: ECR091_17950.
Step 3: New starting compound: S-Adenosyl-L-methionine <=> S-Adenosylmethioninamine. Reaction R00178 (ECR091_03800), as in step 2 of module M00034.
Step 4: S-Adenosylmethioninamine + Putrescine <=> Spermidine. Reaction R01920 (ECR091_03805), as in step 3 of module M00034.

## CMP-KDO biosynthesis, ribulose-5P => CMP-KDO (module M00063, complete in this genome)
Step 1: D-Ribulose 5-phosphate <=> D-Arabinose 5-phosphate. D-Arabinose 5-phosphate <=> D-Ribulose 5-phosphate (R01530, EC 5.3.1.13). Catalysed by arabinose-5-phosphate isomerase: ECR091_19420.
Step 2: D-Arabinose 5-phosphate <=> 3-Deoxy-D-manno-octulosonate 8-phosphate. 3-Deoxy-D-manno-octulosonate 8-phosphate + Orthophosphate <=> Phosphoenolpyruvate + D-Arabinose 5-phosphate + H2O (R03254, EC 2.5.1.55). Catalysed by 2-dehydro-3-deoxyphosphooctonate aldolase (KDO 8-P synthase): ECR091_12055.
Step 3: 3-Deoxy-D-manno-octulosonate 8-phosphate <=> 3-Deoxy-D-manno-octulosonate. 3-Deoxy-D-manno-octulosonate 8-phosphate + H2O <=> 3-Deoxy-D-manno-octulosonate + Orthophosphate (R03350, EC 3.1.3.45). Catalysed by 3-deoxy-D-manno-octulosonate 8-phosphate phosphatase (KDO 8-P phosphatase): ECR091_19425.
Step 4: 3-Deoxy-D-manno-octulosonate <=> CMP-3-deoxy-D-manno-octulosonate. CTP + 3-Deoxy-D-manno-octulosonate <=> Diphosphate + CMP-3-deoxy-D-manno-octulosonate (R03351, EC 2.7.7.38). Catalysed by 3-deoxy-manno-octulosonate cytidylyltransferase (CMP-KDO synthetase): ECR091_07505.

## Histidine degradation, histidine => N-formiminoglutamate => glutamate (module M00045, complete in this genome)
Step 1: L-Histidine <=> Urocanate. L-Histidine <=> Urocanate + Ammonia (R01168, EC 4.3.1.3). Catalysed by histidine ammonia-lyase: ECR091_06610.
Step 2: Urocanate <=> 4-Imidazolone-5-propanoate. 4-Imidazolone-5-propanoate <=> Urocanate + H2O (R02914, EC 4.2.1.49). Catalysed by urocanate hydratase: ECR091_06605.
Step 3: 4-Imidazolone-5-propanoate <=> N-Formimino-L-glutamate. 4-Imidazolone-5-propanoate + H2O <=> N-Formimino-L-glutamate (R02288, EC 3.5.2.7). Catalysed by imidazolonepropionase: ECR091_06590.
Step 4: N-Formimino-L-glutamate <=> N-Formyl-L-glutamate. Reaction R02286. No gene is listed for this step.
Step 5: N-Formyl-L-glutamate <=> L-Glutamate. Reaction R00525. No gene is listed for this step.
  Alternative to steps 4-5: N-Formimino-L-glutamate <=> L-Glutamate. N-Formimino-L-glutamate + H2O <=> L-Glutamate + Formamide (R02285, EC 3.5.3.8). Catalysed by formiminoglutamase: ECR091_06595.

## Assimilatory sulfate reduction, sulfate => H2S (module M00176, complete in this genome)
Step 1: Sulfate <=> Adenylyl sulfate. ATP + Sulfate <=> Diphosphate + Adenylyl sulfate (R00529, EC 2.7.7.4). Catalysed by sulfate adenylyltransferase subunit 1: cysN (ECR091_16970); sulfate adenylyltransferase subunit 2: ECR091_16975.
Step 2: Adenylyl sulfate <=> 3'-Phosphoadenylyl sulfate. ATP + Adenylyl sulfate <=> ADP + 3'-Phosphoadenylyl sulfate (R00509, EC 2.7.1.25). Catalysed by adenylylsulfate kinase: ECR091_16965.
Step 3: 3'-Phosphoadenylyl sulfate <=> Sulfite. Thioredoxin + 3'-Phosphoadenylyl sulfate <=> Thioredoxin disulfide + Sulfite + Adenosine 3',5'-bisphosphate (R02021, EC 1.8.4.8). Catalysed by phosphoadenosine phosphosulfate reductase: ECR091_16990.
Step 4: Sulfite <=> Hydrogen sulfide. Hydrogen sulfide + 3 NADP+ + 3 H2O <=> Sulfite + 3 NADPH + 3 H+ (R00858, EC 1.8.1.2). Catalysed by sulfite reductase (NADPH) flavoprotein alpha-component: cysJ (ECR091_17000); sulfite reductase (NADPH) hemoprotein beta-component: ECR091_16995.

## Glycine cleavage system (module M00621, complete in this genome)
Step 1: Glycine + Lipoylprotein <=> [Protein]-S8-aminomethyldihydrolipoyllysine + CO2 (R03425, EC 1.4.4.2). Catalysed by glycine cleavage system P protein (glycine dehydrogenase): ECR091_17750.
Step 2: [Protein]-S8-aminomethyldihydrolipoyllysine + Tetrahydrofolate <=> Dihydrolipoylprotein + 5,10-Methylenetetrahydrofolate + Ammonia (R04125, EC 2.1.2.10). Catalysed by glycine cleavage system T protein (aminomethyltransferase): gcvT (ECR091_17760).
Step 3: Dihydrolipoylprotein <=> Lipoylprotein. Dihydrolipoylprotein + NAD+ <=> Lipoylprotein + NADH + H+ (R03815, EC 1.8.1.4). Catalysed by dihydrolipoyl dehydrogenase: ECR091_03775.
Step 4: From the substrate of step 2: Glycine + Tetrahydrofolate <=> Ammonia + 5,10-Methylenetetrahydrofolate. Glycine + Tetrahydrofolate + NAD+ <=> 5,10-Methylenetetrahydrofolate + Ammonia + CO2 + NADH + H+ (R01221, EC 1.4.1.27). Catalysed by glycine cleavage system P protein (glycine dehydrogenase): ECR091_17750; dihydrolipoyl dehydrogenase: ECR091_03775; glycine cleavage system T protein (aminomethyltransferase): gcvT; glycine cleavage system H protein: ECR091_17755.

## Galactose degradation, Leloir pathway, galactose => alpha-D-glucose-1P (module M00632, complete in this genome)
Step 1: D-Galactose <=> alpha-D-Galactose (R10619, EC 5.1.3.3). Catalysed by aldose 1-epimerase: galM (ECR091_06525).
Step 2: alpha-D-Galactose <=> alpha-D-Galactose 1-phosphate. ATP + alpha-D-Galactose <=> ADP + alpha-D-Galactose 1-phosphate (R01092, EC 2.7.1.6). Catalysed by galactokinase: ECR091_06530.
Step 3: alpha-D-Galactose 1-phosphate + UDP-glucose <=> UDP-alpha-D-galactose + D-Glucose 1-phosphate. UDP-glucose + alpha-D-Galactose 1-phosphate <=> D-Glucose 1-phosphate + UDP-alpha-D-galactose (R00955, EC 2.7.7.12). Catalysed by UDPglucose--hexose-1-phosphate uridylyltransferase: ECR091_06535.
Step 4: UDP-alpha-D-galactose <=> UDP-glucose. UDP-glucose <=> UDP-alpha-D-galactose (R00291, EC 5.1.3.2). Catalysed by UDP-glucose 4-epimerase: ECR091_06540.

## Leucine biosynthesis, 2-oxoisovalerate => 2-oxoisocaproate (module M00432, complete in this genome)
Step 1: 3-Methyl-2-oxobutanoic acid + Acetyl-CoA <=> alpha-Isopropylmalate. alpha-Isopropylmalate + CoA <=> Acetyl-CoA + 3-Methyl-2-oxobutanoic acid + H2O (R01213, EC 2.3.3.13). Catalysed by 2-isopropylmalate synthase: ECR091_03575.
Step 2: alpha-Isopropylmalate => (2R,3S)-3-Isopropylmalate. alpha-Isopropylmalate <=> 2-Isopropylmaleate + H2O (R03968, EC 4.2.1.33). Catalysed by 3-isopropylmalate/(R)-2-methylmalate dehydratase large subunit: ECR091_03565; 3-isopropylmalate/(R)-2-methylmalate dehydratase small subunit: leuD (ECR091_03560). Then: (2R,3S)-3-Isopropylmalate <=> 2-Isopropylmaleate + H2O (R04001, EC 4.2.1.33). Catalysed by 3-isopropylmalate/(R)-2-methylmalate dehydratase large subunit: ECR091_03565; 3-isopropylmalate/(R)-2-methylmalate dehydratase small subunit: leuD.
Step 3: (2R,3S)-3-Isopropylmalate <=> 4-Methyl-2-oxopentanoate. (2R,3S)-3-Isopropylmalate + NAD+ <=> (2S)-2-Isopropyl-3-oxosuccinate + NADH + H+ (R04426, EC 1.1.1.85). Catalysed by 3-isopropylmalate dehydrogenase: ECR091_03570. Then: 4-Methyl-2-oxopentanoate + CO2 <=> (2S)-2-Isopropyl-3-oxosuccinate (R01652). Non-enzymatic.

## Fatty acid biosynthesis, initiation (module M00082, complete in this genome)
Step 1: Acetyl-CoA <=> Malonyl-CoA. ATP + Acetyl-CoA + HCO3- <=> ADP + Orthophosphate + Malonyl-CoA (R00742, EC 6.4.1.2). Catalysed by acetyl-CoA carboxylase, biotin carboxylase subunit: ECR091_19740; acetyl-CoA carboxylase carboxyl transferase subunit alpha: ECR091_04110; acetyl-CoA carboxylase carboxyl transferase subunit beta: ECR091_15150; acetyl-CoA carboxylase biotin carboxyl carrier protein: ECR091_19735.
Step 2: Malonyl-CoA <=> Malonyl-[acyl-carrier protein]. Malonyl-CoA + Acyl-carrier protein <=> CoA + Malonyl-[acyl-carrier protein] (R01626, EC 2.3.1.39). Catalysed by [acyl-carrier-protein] S-malonyltransferase: ECR091_08215.
Step 3: From the substrate of step 1: Acetyl-CoA <=> Acetyl-[acyl-carrier protein]. Reaction R01624. No gene is listed for this step.
Step 4: Acetyl-[acyl-carrier protein] + Malonyl-[acyl-carrier protein] <=> Acetoacetyl-[acp]. Reaction R04355 (ECR091_15185, ECR091_20750, ECR091_08230, ECR091_20765), as in step 1 of module M00083.
  Alternative to steps 3-4: Acetyl-CoA + Malonyl-[acyl-carrier protein] <=> Acetoacetyl-[acp]. Acetyl-CoA + Malonyl-[acyl-carrier protein] <=> Acetoacetyl-[acp] + CoA + CO2 (R10707, EC 2.3.1.180). Catalysed by 3-oxoacyl-[acyl-carrier-protein] synthase III: ECR091_08210.

## Pyruvate oxidation, pyruvate => acetyl-CoA (module M00307, complete in this genome)
Step 1: Pyruvate + Thiamin diphosphate => 2-(alpha-Hydroxyethyl)thiamine diphosphate. Pyruvate + Thiamin diphosphate <=> 2-(alpha-Hydroxyethyl)thiamine diphosphate + CO2 (R00014, EC 1.2.4.1, 2.2.1.6). Catalysed by pyruvate dehydrogenase E1 component: aceE (ECR091_03765); acetolactate synthase I/II/III large subunit: ECR091_00375, ECR091_03585, ECR091_05660, ECR091_17880, ECR091_21300; acetolactate synthase I/III small subunit: ECR091_00380, ilvH; acetolactate synthase II small subunit: ilvM.
Step 2: 2-(alpha-Hydroxyethyl)thiamine diphosphate + Enzyme N6-(lipoyl)lysine <=> [Dihydrolipoyllysine-residue acetyltransferase] S-acetyldihydrolipoyllysine + Thiamin diphosphate (R03270, EC 1.2.4.1). Catalysed by pyruvate dehydrogenase E1 component: aceE.
Step 3: [Dihydrolipoyllysine-residue acetyltransferase] S-acetyldihydrolipoyllysine => Acetyl-CoA + Enzyme N6-(dihydrolipoyl)lysine. Acetyl-CoA + Enzyme N6-(dihydrolipoyl)lysine <=> CoA + [Dihydrolipoyllysine-residue acetyltransferase] S-acetyldihydrolipoyllysine (R02569, EC 2.3.1.12). Catalysed by pyruvate dehydrogenase E2 component (dihydrolipoyllysine-residue acetyltransferase): aceF (ECR091_03770).
  Alternative to steps 1-3: Pyruvate <=> Acetyl-CoA. Pyruvate + CoA + NAD+ <=> Acetyl-CoA + CO2 + NADH + H+ (R00209, EC 1.2.1.104). Catalysed by pyruvate dehydrogenase E1 component: aceE; dihydrolipoyl dehydrogenase: ECR091_03775; pyruvate dehydrogenase E2 component (dihydrolipoyllysine-residue acetyltransferase): aceF. Alternatively: 2 Reduced ferredoxin + Acetyl-CoA + CO2 + 2 H+ <=> 2 Oxidized ferredoxin + Pyruvate + CoA (R01196, EC 1.2.7.1). Catalysed by pyruvate-ferredoxin/flavodoxin oxidoreductase: ECR091_11250. Alternatively: Pyruvate + CoA + Oxidized flavodoxin <=> Acetyl-CoA + CO2 + Reduced flavodoxin (R10866, EC 1.2.8.1). Catalysed by pyruvate-ferredoxin/flavodoxin oxidoreductase: ECR091_11250.
Step 4: Enzyme N6-(dihydrolipoyl)lysine <=> Enzyme N6-(lipoyl)lysine. Reaction R07618 (ECR091_03775), as in step 6 of module M00009.

## dTDP-L-Rha biosynthesis, Glc-1P => dTDP-L-Rha (module M00793, complete in this genome)
Step 1: D-Glucose 1-phosphate <=> dTDP-glucose. dTTP + D-Glucose 1-phosphate <=> Diphosphate + dTDP-glucose (R02328, EC 2.7.7.24). Catalysed by glucose-1-phosphate thymidylyltransferase: ECR091_13970.
Step 2: dTDP-glucose <=> dTDP-4-oxo-6-deoxy-D-glucose. dTDP-glucose <=> dTDP-4-oxo-6-deoxy-D-glucose + H2O (R06513, EC 4.2.1.46). Catalysed by dTDP-glucose 4,6-dehydratase: ECR091_13975.
